Vitamin B12 metabolism in Enterococcus faecalis 2924
Subsystem of AGORA2 Enterococcus faecalis 2924, a genome-scale metabolic model of Enterococcus faecalis 2924, version 2.01. It holds 11 reactions and 1 gene.

reaction | equation | compartment | EC | gene rule | PMID
CBIAT: Cobinamide adenyltransferase | ATP + Cobinamide + H+ <-> Adenosyl cobinamide + triphosphate(5-) | cytosol | 2.5.1.17 | - | -
ADOCBIK: Adenosyl cobinamide kinase | Adenosyl cobinamide + ATP -> Adenosyl cobinamide phosphate + ADP + H+ | cytosol | 2.7.1.156 | - | -
ACBIPGT: Adenosyl cobinamide phosphate guanyltransferase | Adenosyl cobinamide phosphate + GTP + H+ -> Adenosine-GDP-cobinamide + Diphosphate | cytosol | 2.7.1.156 | - | -
ADOCBLS: Adenosylcobalamin 5-phosphate synthase | Adenosine-GDP-cobinamide + N1-(alpha-D-ribosyl)-5,6-dimethylbenzimidazole -> Adenosylcobalamin + GMP + H+ | cytosol | 3.1.3.73 | - | -
CPPPGO2: Oxygen Independent coproporphyrinogen-III oxidase | 2 S-Adenosyl-L-methionine + Coproporphyrinogen III -> 2 CO2 + 2 5-Deoxyadenosine + 2 L-methionine + Protoporphyrinogen IX | cytosol | 1.3.99.22 | - | -
PPPGO3: protoporphyrinogen oxidase (anaerobic) | 3 Fumarate + Protoporphyrinogen IX -> Protoporphyrin + 3 Succinate | cytosol | 1.3.3.4 | - | -
CYRDAAT: cob(I)yrinic acid a,c-diamide adenosyltransferase | ATP + Cob(I)yrinate a,c diamide + H+ -> Adenosyl cobyrinate diamide + triphosphate(5-) | cytosol | 2.5.1.17 | 1151197.3.1376_31.peg | -
RZ5PP: alpha-ribazole 5-phosphate phosphatase | N1-(5-Phospho-alpha-D-ribosyl)-5,6-dimethylbenzimidazole + H2O -> phosphate + N1-(alpha-D-ribosyl)-5,6-dimethylbenzimidazole | cytosol | 3.1.3.- | - | -
UPP3MT: uroporphyrinogen methyltransferase | 2 S-Adenosyl-L-methionine + Uroporphyrinogen III -> 2 S-Adenosyl-L-homocysteine + dihydrosirohydrochlorin + H+ | cytosol | 2.1.1.107 | - | -
SHCHD2: sirohydrochlorin dehydrogenase (NAD) | dihydrosirohydrochlorin + NAD+ -> H+ + NADH + sirohydrochlorin | cytosol | 1.3.1.76, 2.1.1.107 | - | -
SHCHF: sirohydrochlorin ferrochelatase | Fe2+ + sirohydrochlorin -> 3 H+ + Siroheme | cytosol | 2.1.1.107, 1.3.1.76, 4.99.1.4 | - | -